Ubiquinone and other terpenoid-quinone biosynthesis in Bradyrhizobium diazoefficiens USDA 110
Subsystem of KBase model GCF_000011365.1, a genome-scale metabolic model of Bradyrhizobium diazoefficiens USDA 110. It holds 16 reactions and 22 genes.
The model file names no subsystems; reactions are grouped by the subsystem or pathway that their identifiers have in BiGG, VMH, KEGG or MetaCyc, so a group may be only a fragment of its pathway.

- S-Adenosyl-L-methionine + 2-Octaprenyl-6-methoxy-1,4-benzoquinone -> S-Adenosyl-homocysteine + H+ + 2-Octaprenyl-3-methyl-6-methoxy-1,4-benzoquinone in the cytosol. rxn03397_c0 (EC 2.1.1.201), encoded by blr0060 and bll1946. KEGG R04990.
- S-Adenosyl-L-methionine + 2-Octaprenyl-3-methyl-5-hydroxy-6-methoxy-1,4-benzoquinone <-> S-Adenosyl-homocysteine + H+ + Ubiquinone-8 in the cytosol. 3-demethylubiquinone-9 3-o-methyltransferase (EC 2.1.1.64), encoded by bll0214. KEGG R05614.
- S-Adenosyl-L-methionine + 2-Octaprenyl-6-hydroxyphenol <-> S-Adenosyl-homocysteine + H+ + 2-Octaprenyl-6-methoxyphenol in the cytosol. S-adenosyl-L-methionine:3-(all-trans-octaprenyl)benzene-1,2-diol 2-O-methyltransferase (EC 2.1.1.222), encoded by bll0214. KEGG R04988.
- NADPH + O2 + H+ + 2-Octaprenyl-3-methyl-6-methoxy-1,4-benzoquinone -> H2O + NADP + 2-Octaprenyl-3-methyl-5-hydroxy-6-methoxy-1,4-benzoquinone in the cytosol. 2-Octaprenyl-3-methyl-6-methoxy-1,4-benzoquinone ,NADPH2:oxygen oxidoreductase (EC 1.14.13.-), encoded by blr5406 and bll0603. KEGG R06146.
- 2-Oxoglutarate + L-Tyrosine <-> L-Glutamate + p-hydroxyphenylpyruvate in the cytosol. L-Tyrosine:2-oxoglutarate aminotransferase (EC 2.6.1.1, 2.6.1.5, 2.6.1.57), encoded by (blr2136 and blr3619 and blr3322 and bll7416 and blr3805 and blr3627 and blr4361) or (bll1397 and blr6225). KEGG R00734.
- O2 + p-hydroxyphenylpyruvate <-> CO2 + Homogentisate in the cytosol. 4-Hydroxyphenylpyruvate:oxygen oxidoreductase (hydroxylating,decarboxylating) (EC 1.13.11.27), encoded by bll0339 and bll1053. KEGG R02521.
- S-Adenosyl-L-methionine + Demethylphylloquinone -> S-Adenosyl-homocysteine + H+ + Vitamin K1 in the cytosol. rxn04674 (EC 2.1.1.163), encoded by blr0060 and bll1946. KEGG R06859.
- SHCHC -> H2O + Succinylbenzoate in the cytosol. (1R,6R)-6-hydroxy-2-succinylcyclohexa-2,4-diene-1-carboxylate hydrolyase (2-succinylbenzoate-forming) (EC 4.2.1.113), encoded by blr7625. KEGG R04031.
- ATP + CoA + Succinylbenzoate -> PPi + AMP + H+ + Succinylbenzoyl-CoA in the cytosol. O-Succinylbenzoate:CoA ligase (AMP-forming) (EC 6.2.1.26), no gene assigned. KEGG R04030.
- Succinylbenzoyl-CoA -> CoA + 1-4-Dihydroxy-2-naphthoate in the cytosol. O-Succinylbenzoyl-CoA 1,4-dihydroxy-2-naphthoate-lyase (EC 4.1.3.36), no gene assigned. KEGG R04150.
- Chorismate -> Isochorismate in the cytosol. Chorismate hydroxymutase (EC 5.4.4.2, 5.4.99.6), no gene assigned. KEGG R01717.
- Chorismate -> Pyruvate + 4-Hydroxybenzoate in the cytosol. chorismate pyruvate-lyase (4-hydroxybenzoate-forming) (EC 4.1.3.40), no gene assigned. KEGG R01302.
- 4-Hydroxybenzoate + Solanesyl diphosphate <-> PPi + H+ + Nonaprenyl-4-hydroxybenzoate in the cytosol. solanesyl-diphosphate:4-hydroxybenzoate nonaprenyltransferase (EC 2.5.1.39), encoded by bll7521. KEGG R07273.
- 4-Hydroxybenzoate + Farnesylfarnesylgeraniol -> PPi + H+ + 3-Octaprenyl-4-hydroxybenzoate in the cytosol. all-trans-octaprenyl-diphosphate:4-hydroxybenzoate 3-octaprenyltransferase (EC 2.5.1.-, 2.5.1.39), encoded by bll7521. KEGG R05615.
- H+ + 3-Octaprenyl-4-hydroxybenzoate -> CO2 + 2-Octaprenylphenol in the cytosol. 3-octaprenyl-4-hydroxybenzoate carboxy-lyase (EC 4.1.1.-), encoded by blr7629 or (blr3530 and blr7630). KEGG R04986.
- NADPH + O2 + H+ + 2-Octaprenylphenol -> H2O + NADP + 2-Octaprenyl-6-hydroxyphenol in the cytosol. rxn03394 (EC 1.14.13.-), encoded by bll0760. KEGG R04987.

Genes: bll0214, bll7521, blr0060, bll1946, blr2136, blr3619, blr3322, bll7416, blr3805, blr3627, blr4361, bll1397, blr6225, blr5406, bll0603, bll0339, bll1053, blr7629, blr3530, blr7630, bll0760, blr7625